Photosynthesis/respiration in an organism or community that the file does not name
Subsystem of BiGG (Jingyi-Cai/OptME), a genome-scale metabolic model of an organism or community that the file does not name. It holds 40 reactions.
The model file names no subsystems; reactions are grouped by the subsystem or pathway that their identifiers have in BiGG, VMH, KEGG or MetaCyc, so a group may be only a fragment of its pathway.

reaction | equation | compartment | EC | gene rule | PMID
MEHLER_1: Mehler reaction | 2 H+ + 2 Nicotinamide adenine dinucleotide phosphate - reduced + O2 => 2 H2O + 2 Nicotinamide adenine dinucleotide phosphate | cytosol | - | - | -
HCO3E_1_cx: Carbonic anhydrase | H+ + Bicarbonate <=> CO2 + H2O | carboxysome | - | - | -
PSIum: Photosystem I | 0.99 Oxidized ferredoxin [cytosol] + 0.01 O2 [cytosol] + PSI reaction center P700, excited [thylakoid membrane] + Plastocyanin(Cu+) [thylakoid lumen] => 0.99 Reduced ferredoxin [cytosol] + 0.01 Superoxide anion [cytosol] + PSI reaction center P700 [thylakoid membrane] + Plastocyanin(Cu2+) [thylakoid lumen] | several | - | - | -
FNOR_1: Ferredoxin:NADPH oxidoreductase | 2 Reduced ferredoxin + H+ + Nicotinamide adenine dinucleotide phosphate <=> 2 Oxidized ferredoxin + Nicotinamide adenine dinucleotide phosphate - reduced | cytosol | - | - | -
TRDRf: Thioredoxin:ferredoxin reductase | 2 Reduced ferredoxin + 2 H+ + Oxidized thioredoxin => 2 Oxidized ferredoxin + Reduced thioredoxin | cytosol | - | - | -
PSICSum: Photosystem I charge separation | Photosystem I excited chlorophyll A, Qy band (long wavelength) [cytosol] + PSI reaction center P700 [thylakoid membrane] => Chlorophyll a [cytosol] + PSI reaction center P700, excited [thylakoid membrane] | several | - | - | -
PHOA690um: Photon absorption (680-700nm) | Chlorophyll a [cytosol] + Photon (680nm-700nm) [extracellular space] => 0.9 Photosystem I excited chlorophyll A, Qy band (long wavelength) [cytosol] + 0.1 Photosystem II excited chlorophyll A, Qy band (long wavelength) [cytosol] | several | - | - | -
STCHLPSIum: State transition energy transfer (PSII ChlA Qy to PSI ChlA Qy) | Photosystem II excited chlorophyll A, Qy band (long wavelength) => 0.9 Photosystem I excited chlorophyll A, Qy band (long wavelength) + 0.1 Chlorophyll a + 0.1 Photon energy loss (heat/fluorescence) | cytosol | - | - | -
ETAPCPSII: Energy transfer (Allophycocyanin to PSII ChlA Qy) | Excited allocyanobilin (phycobilisome core) + 0.95 Chlorophyll a => Allocyanobilin (phycobilisome core) + 0.95 Photosystem II excited chlorophyll A, Qy band (long wavelength) + 0.05 Photon energy loss (heat/fluorescence) | cytosol | - | - | -
ETCPC: Energy transfer (Phycocyanin to allophycocyanin) | Allocyanobilin (phycobilisome core) + Excited phycocyanin => Excited allocyanobilin (phycobilisome core) + (3Z)-Phycocyanobilin | cytosol | - | - | -
STACPSI: State transition energy transfer (Allophycocyanin to PSI ChlA Qy) | Excited allocyanobilin (phycobilisome core) + 0.9 Chlorophyll a => Allocyanobilin (phycobilisome core) + 0.9 Photosystem I excited chlorophyll A, Qy band (long wavelength) + 0.1 Photon energy loss (heat/fluorescence) | cytosol | - | - | -
PHOA530um: Photon absorption (520nm-540nm) | Photon (520nm-540nm) [extracellular space] + (3Z)-Phycocyanobilin [cytosol] => Excited phycocyanin [cytosol] | several | - | - | -
PHOA570um: Photon absorption (560nm-580nm) | Photon (560nm-580nm) [extracellular space] + (3Z)-Phycocyanobilin [cytosol] => Excited phycocyanin [cytosol] | several | - | - | -
PHOA630um: Photon absorption (620nm-640nm) | Photon (620nm-640nm) [extracellular space] + (3Z)-Phycocyanobilin [cytosol] => Excited phycocyanin [cytosol] | several | - | - | -
PHOA550um: Photon absorption (540nm-560nm) | Photon (540nm-560nm) [extracellular space] + (3Z)-Phycocyanobilin [cytosol] => Excited phycocyanin [cytosol] | several | - | - | -
PHOA590um: Photon absorption (580-600nm) | Photon (580nm-600nm) [extracellular space] + (3Z)-Phycocyanobilin [cytosol] => Excited phycocyanin [cytosol] | several | - | - | -
PHOA610um: Photon absorption (600nm-620nm) | Photon (600nm-620nm) [extracellular space] + (3Z)-Phycocyanobilin [cytosol] => Excited phycocyanin [cytosol] | several | - | - | -
PHOA650um: Photon absorption (640nm-660nm) | Photon (640nm-660nm) [extracellular space] + (3Z)-Phycocyanobilin [cytosol] => Excited phycocyanin [cytosol] | several | - | - | -
PHOA670um: Photon absorption (660nm-680nm) | Photon (660nm-680nm) [extracellular space] + (3Z)-Phycocyanobilin [cytosol] => Excited phycocyanin [cytosol] | several | - | - | -
PSIICSum: Photosystem II charge separation | Photosystem II excited chlorophyll A, Qy band (long wavelength) [cytosol] + PSII reaction center P680 [thylakoid membrane] => Chlorophyll a [cytosol] + PSII reaction center P680, excited [thylakoid membrane] | several | - | - | -
PHOA410um: Photon absorption (400nm-420nm) | 0.092 Beta-Carotene [cytosol] + 0.9 Chlorophyll a [cytosol] + Photon (400nm-420nm) [extracellular space] + 0.008 Zeaxanthin [cytosol] => 0.092 Excited beta-carotene [cytosol] + 0.9 Excited chlorophyll A, Soret band (short wavelength) [cytosol] + 0.008 Zeaxanthin (excited) [cytosol] | several | - | - | -
ETBCARO: Energy transfer (Beta carotene to ChlA Qy) | Excited beta-carotene + 0.75 Chlorophyll a => Beta-Carotene + 0.75 Photosystem I excited chlorophyll A, Qy band (long wavelength) + 0.25 Photon energy loss (heat/fluorescence) | cytosol | - | - | -
PHOA510um: Photon absorption (500nm-520nm) | 0.92 Beta-Carotene [cytosol] + Photon (500nm-520nm) [extracellular space] + 0.08 Zeaxanthin [cytosol] => 0.92 Excited beta-carotene [cytosol] + 0.08 Zeaxanthin (excited) [cytosol] | several | - | - | -
DEXZEAX: Pigment de-excitation (xanthophylls) | Zeaxanthin (excited) => Photon energy loss (heat/fluorescence) + Zeaxanthin | cytosol | - | - | -
PHOA430um: Photon absorption (420nm-440nm) | 0.138 Beta-Carotene [cytosol] + 0.85 Chlorophyll a [cytosol] + Photon (420nm-440nm) [extracellular space] + 0.012 Zeaxanthin [cytosol] => 0.138 Excited beta-carotene [cytosol] + 0.85 Excited chlorophyll A, Soret band (short wavelength) [cytosol] + 0.012 Zeaxanthin (excited) [cytosol] | several | - | - | -
ETCHLAS: Energy transfer (ChlA Soret to ChlA Qy) | Excited chlorophyll A, Soret band (short wavelength) => 0.315 Photosystem I excited chlorophyll A, Qy band (long wavelength) + 0.035 Photosystem II excited chlorophyll A, Qy band (long wavelength) + 0.65 Chlorophyll a + 0.65 Photon energy loss (heat/fluorescence) | cytosol | - | - | -
PHOA450um: Photon absorption (440nm-460nm) | 0.276 Beta-Carotene [cytosol] + 0.7 Chlorophyll a [cytosol] + Photon (417 to 472 nm, indigo/blue) [extracellular space] + 0.024 Zeaxanthin [cytosol] => 0.276 Excited beta-carotene [cytosol] + 0.7 Excited chlorophyll A, Soret band (short wavelength) [cytosol] + 0.024 Zeaxanthin (excited) [cytosol] | several | - | - | -
PHOA470um: Photon absorption (460nm-480nm) | 0.92 Beta-Carotene [cytosol] + Photon (460nm-480nm) [extracellular space] + 0.08 Zeaxanthin [cytosol] => 0.92 Excited beta-carotene [cytosol] + 0.08 Zeaxanthin (excited) [cytosol] | several | - | - | -
PHOA490um: Photon absorption (480-500nm) | 0.92 Beta-Carotene [cytosol] + Photon (451 to 526 nm, blue/green) [extracellular space] + 0.08 Zeaxanthin [cytosol] => 0.92 Excited beta-carotene [cytosol] + 0.08 Zeaxanthin (excited) [cytosol] | several | - | - | -
PSIIum: Photosystem II | 2 H2O [thylakoid lumen] + 3.9996 H+ [cytosol] + 4 PSII reaction center P680, excited [thylakoid membrane] + 1.9998 Plastoquinone [thylakoid membrane] + 0.0004 PSII D1 protein [thylakoid membrane] => 4 H+ [thylakoid lumen] + O2 [thylakoid lumen] + 4 PSII reaction center P680 [thylakoid membrane] + 1.9998 Plastoquinol [thylakoid membrane] + 0.0004 Damaged PSII D1 protein [thylakoid membrane] | several | - | - | -
CYTBD4um: Cytochrome bd oxidase (plastoquinone utilizing, non-proton translocating) | 4 H+ [cytosol] + O2 [cytosol] + 2 Plastoquinol [thylakoid membrane] => 2 H2O [cytosol] + 4 H+ [thylakoid lumen] + 2 Plastoquinone [thylakoid membrane] | several | - | - | -
SUCDum: Succinate dehydrogenase (plastoquinone utilizing, thylakoid membrane localized) | Plastoquinone [thylakoid membrane] + Succinate [cytosol] => Fumarate [cytosol] + Plastoquinol [thylakoid membrane] | several | - | - | -
CBFCum: Cytb6f complex | 2 H+ [cytosol] + 2 Plastocyanin(Cu2+) [thylakoid lumen] + Plastoquinol [thylakoid membrane] => 4 H+ [thylakoid lumen] + 2 Plastocyanin(Cu+) [thylakoid lumen] + Plastoquinone [thylakoid membrane] | several | - | - | -
CYOOum: Cytochrome aa3 oxidase (plastocyanin utilizing, H+/e-:  0.9) | 7.6 H+ [cytosol] + O2 [cytosol] + 4 Plastocyanin(Cu+) [thylakoid lumen] => 2 H2O [cytosol] + 3.6 H+ [thylakoid lumen] + 4 Plastocyanin(Cu2+) [thylakoid lumen] | several | - | - | -
PSICRum: Photosystem I charge recombination | O2 [cytosol] + PSI reaction center P700, excited [thylakoid membrane] + Plastocyanin(Cu+) [thylakoid lumen] => Superoxide anion [cytosol] + PSI reaction center P700 [thylakoid membrane] + Plastocyanin(Cu2+) [thylakoid lumen] | several | - | - | -
NDHPQRum: NADH:plastoquinone reductase (non-electrogenic) | H+ [cytosol] + Nicotinamide adenine dinucleotide - reduced [cytosol] + Plastoquinone [thylakoid membrane] => Nicotinamide adenine dinucleotide [cytosol] + Plastoquinol [thylakoid membrane] | several | - | - | -
NGAM_D1um: Non-growth associated maintenance: PSII D1 protein repair | 360 ATP [cytosol] + 720 GTP [cytosol] + 1080 H2O [cytosol] + Damaged PSII D1 protein [thylakoid membrane] => 360 ADP [cytosol] + 720 GDP [cytosol] + 1080 H+ [cytosol] + 1080 Phosphate [cytosol] + PSII D1 protein [thylakoid membrane] | several | - | - | -
PSIICRum: Photosystem II charge recombination | PSII reaction center P680, excited + 0.01 PSII D1 protein => PSII reaction center P680 + 0.01 Damaged PSII D1 protein | thylakoid membrane | - | - | -
CYTBD4cm: Cytochrome bd oxidase (plastoquinone utilizing, non-proton translocating) | 4 H+ [cytosol] + O2 [cytosol] + 2 Plastoquinol [cytosolic membrane] => 2 H2O [cytosol] + 4 H+ [compartment p] + 2 Plastoquinone [cytosolic membrane] | several | - | - | -
NDHPQRcm: NADH:plastoquinone reductase (non-electrogenic) | H+ [cytosol] + Nicotinamide adenine dinucleotide - reduced [cytosol] + Plastoquinone [cytosolic membrane] => Nicotinamide adenine dinucleotide [cytosol] + Plastoquinol [cytosolic membrane] | several | - | - | -